One subsystem of 1295140.4 (emmamglass/Bacterial_Pathogens_GENRE_Database), a genome-scale metabolic model of Haemophilus influenzae CGSHiCZ412602: 32 reactions.
The model file names no subsystems; reactions are grouped by the subsystem or pathway that their identifiers have in BiGG, VMH, KEGG or MetaCyc, so a group may be only a fragment of its pathway.

- Ca2+ [extracellular] + Na+ [extracellular] ⇌ Ca2+ [cytosol] + Na+ [cytosol]. calcium / sodium antiporter (1:1), no gene assigned.
- H+ [extracellular] + Nitrite [extracellular] + 3 methymenaquinol 7 [extracellular] ⇌ 3 methylmenaquinone 7 [cytosol] + 2 H2O [cytosol] + NH3 [cytosol]. Nitrite Reductase (EC 1.7.2.2), no gene assigned.
- methymenaquinol 7 [extracellular] + 2 Co3+ [extracellular] ⇌ 2 H+ [cytosol] + 2 Co2+ [cytosol] + methylmenaquinone 7 [cytosol]. Co(III) Reductase: S. oneidensis, no gene assigned.
- H+ [extracellular] + Co2+ [extracellular] ⇌ H+ [cytosol] + Co2+ [cytosol]. cobalt (Co+2) transport out via proton antiport (periplasm), no gene assigned.
- Dethiobiotin [extracellular] ⇌ Dethiobiotin [cytosol]. Transport of dethiobiotin, mitochondrial, no gene assigned.
- 2 L-Histidine [extracellular] + 2 H+ [extracellular] ⇌ 2 H+ [cytosol] + 2 L-Histidine [cytosol]. Cotransport of L-histidine and H+, no gene assigned.
- Histidine [extracellular] + H+ [extracellular] ⇌ H+ [cytosol] + L-Histidine [cytosol]. rxn11327, no gene assigned.
- Mg [extracellular] + 2 H+ [extracellular] ⇌ 2 H+ [cytosol] + Mg [cytosol]. magnesium (Mg+2) transport in/out via proton antiport (periplasm), no gene assigned.
- K+ [extracellular] + 2 H+ [extracellular] ⇌ K+ [cytosol] + 2 H+ [cytosol]. electrogenic potassium:proton antiport, no gene assigned.
- LL-2,6-Diaminopimelate [extracellular] + H2O [cytosol] + ATP [cytosol] → ADP [cytosol] + Phosphate [cytosol] + H+ [cytosol] + LL-2,6-Diaminopimelate [cytosol]. ATP phosphohydrolase (polar-amino-acid-importing), no gene assigned.
- H+ [extracellular] + Nitrite [extracellular] ⇌ H+ [cytosol] + Nitrite [cytosol]. nitrite transport out via proton antiport, no gene assigned.
- Phosphate [extracellular] ⇌ ATP [cytosol] + ADP [cytosol] + Phosphate [cytosol]. ADP:ATP exchange, no gene assigned.
- 3 ADP [cytosol] + 3 Phosphate [extracellular] + 14 H+ [extracellular] ⇌ 3 H2O [cytosol] + 3 ATP [cytosol] + 11 H+ [cytosol]. Light_rxn_2, no gene assigned.
- Mn2+ [extracellular] + H+ [extracellular] ⇌ Mn2+ [cytosol] + H+ [cytosol]. manganese transport in via proton symport (EC 2.A.55.-.-), no gene assigned.
- TPP [extracellular] ⇌ TPP [cytosol]. Thiamine Diphosphate Transport (Plastidial Membrane), no gene assigned.
- L-Arginine [extracellular] + L-Glutamine [extracellular] ⇌ L-Arginine [cytosol] + L-Glutamine [cytosol]. sodium independent glutamine/arginine exchange, no gene assigned.
- L-Asparagine [extracellular] ⇌ L-Asparagine [cytosol]. Trans-Rxnbwi-115362.Ce.Maizeexp.Asn_Asn, no gene assigned.
- L-Valine [extracellular] ⇌ L-Valine [cytosol]. Trans-Rxnbwi-115362.Ce.Maizeexp.Val_Val, no gene assigned.
- 2 H+ [extracellular] + 2 L-Cysteine [extracellular] ⇌ 2 H+ [cytosol] + 2 L-Cysteine [cytosol]. Cotransport of L-cysteine and H+, no gene assigned.
- L-Threonine [extracellular] ⇌ L-Threonine [cytosol]. L-threonine transport via diffusion (extracellular to periplasm), no gene assigned.
- L-Tyrosine [extracellular] + H+ [extracellular] ⇌ H+ [cytosol] + L-Tyrosine [cytosol]. Trans-Rxnbwi-115637.Ce.Maizeexp.Tyr_Tyr (EC 2.A.3.1.-), no gene assigned.
- 2 L-Alanine [extracellular] + 2 H+ [extracellular] ⇌ 2 L-Alanine [cytosol] + 2 H+ [cytosol]. Cotransport of L-alanine and H+, no gene assigned.
- L-Glutamate [extracellular] + L-Proline [extracellular] ⇌ L-Glutamate [cytosol] + L-Proline [cytosol]. -, no gene assigned.
- L-Tryptophan [extracellular] + H+ [extracellular] ⇌ L-Tryptophan [cytosol] + H+ [cytosol]. Trans-Rxnbwi-115637.Ce.Maizeexp.Trp_Trp (EC 2.A.3.1.-), no gene assigned.
- 2 L-Methionine [extracellular] + 2 H+ [extracellular] ⇌ 2 L-Methionine [cytosol] + 2 H+ [cytosol]. Cotransport of L-methionine and H+, no gene assigned.
- 2 Cl- [extracellular] + H+ [extracellular] ⇌ H+ [cytosol] + 2 Cl- [cytosol]. Chloride/Proton Antiport, no gene assigned.
- L-Isoleucine [extracellular] ⇌ L-Isoleucine [cytosol]. L-isoleucine transport via diffusion (extracellular to periplasm), no gene assigned.
- 2 L-Phenylalanine [extracellular] + 2 H+ [extracellular] ⇌ 2 L-Phenylalanine [cytosol] + 2 H+ [cytosol]. Cotransport of L-phenylalanine and H+, no gene assigned.
- 2 H+ [extracellular] + 2 L-Leucine [extracellular] ⇌ 2 H+ [cytosol] + 2 L-Leucine [cytosol]. Cotransport of L-leucine and H+, no gene assigned.
- L-Lysine [extracellular] ⇌ L-Lysine [cytosol]. L-lysine transport via diffusion (extracellular to periplasm), no gene assigned.
- 2 Glycine [extracellular] + 2 H+ [extracellular] ⇌ 2 Glycine [cytosol] + 2 H+ [cytosol]. Cotransport of L-glycine and H+, no gene assigned.
- 2 L-Serine [extracellular] + 2 H+ [extracellular] ⇌ 2 L-Serine [cytosol] + 2 H+ [cytosol]. Cotransport of L-serine and H+, no gene assigned.

Subsystem: Transport